Pathway: Cysteine and methionine metabolism - Spiroplasma mirum ATCC 29335
KEGG pathway smir00270
Organism: Spiroplasma mirum ATCC 29335 (Prokaryotes > Bacteria > Mycoplasmatota > Spiroplasma)
Genes are placed on KEGG's reference pathway by orthology. The organism may not use every step.
Class: Metabolism > Amino acid metabolism

Cysteine and methionine are sulfur-containing amino acids. Cysteine is synthesized from serine through different pathways in different organism groups. In bacteria and plants, cysteine is converted from serine (via acetylserine) by transfer of hydrogen sulfide. In animals, methionine-derived homocysteine is used as sulfur source and its condensation product with serine (cystathionine) is converted to cysteine. Cysteine is metabolized to pyruvate in multiple routes. Methionine is an essential amino acid, which animals cannot synthesize. In bacteria and plants, methionine is synthesized from aspartate. S-Adenosylmethionine (SAM), synthesized from methionine and ATP, is a methyl group donor in many important transfer reactions including DNA methylation for regulation of gene expression. SAM may also be used to regenerate methionine in the methionine salvage pathway.

Reactions:
L-Methionine => S-Adenosyl-L-methionine. Orthophosphate + Diphosphate + S-Adenosyl-L-methionine <=> ATP + L-Methionine + H2O (R00177, EC 2.5.1.6). Catalysed by S-adenosylmethionine synthetase: metK (SMM_0122).
5'-Methylthioadenosine => 5-Methylthio-D-ribose. 5'-Methylthioadenosine + H2O <=> Adenine + 5-Methylthio-D-ribose (R01401, EC 3.2.2.9). Catalysed by adenosylhomocysteine nucleosidase: pfs (SMM_0513).
L-Cystathionine => L-Homocysteine. L-Cystathionine + H2O <=> L-Homocysteine + Ammonia + Pyruvate (R01286, EC 4.4.1.13). Catalysed by cysteine-S-conjugate beta-lyase: SMM_0076.
S-Adenosyl-L-homocysteine => S-Ribosyl-L-homocysteine. S-Adenosyl-L-homocysteine + H2O <=> S-Ribosyl-L-homocysteine + Adenine (R00194, EC 3.2.2.9). Catalysed by adenosylhomocysteine nucleosidase: pfs.
L-Cysteine <=> Pyruvate. L-Cysteine + H2O <=> Hydrogen sulfide + Pyruvate + Ammonia (R00782, EC 4.4.1.13). Catalysed by cysteine-S-conjugate beta-lyase: SMM_0076.
L-Cystine => Thiocysteine. L-Cystine + H2O <=> Pyruvate + Ammonia + Thiocysteine (R02408, EC 4.4.1.13). Catalysed by cysteine-S-conjugate beta-lyase: SMM_0076.
